One subsystem of Path2Models BMID000000142496, a genome-scale metabolic model of Tistrella mobilis (strain KA081020-065): 18 reactions and 26 genes.
The model assigns no subsystems; reactions are grouped by the KEGG pathway of their KEGG reaction, so a group may be only a fragment of its pathway. Arrows are two-way because the pipeline did not curate directions.

1. 5,6-Dihydrouracil amidohydrolase, EC 3.5.2.2
   H2O + 5,6-dihydrouracil ⇌ H(+) + N-carbamoyl-beta-alaninate  (intracellular)
   Genes: TMO_c0375

2. pyruvate:pyruvate acetaldehydetransferase (decarboxylating), EC 2.2.1.6, 4.1.3.18
   H(+) + 2 pyruvate ⇌ CO(2) + 2-acetyllactate  (intracellular)
   Genes: TMO_0559 or TMO_0603 or TMO_b0061 or TMO_b0301 or TMO_c0314 or TMO_d0067 or TMO_d0068

3. 2,3-Dihydroxy-3-methylbutanoate:NADP+ oxidoreductase (isomerizing), EC 1.1.1.86
   H(+) + 2-acetyllactate + NADPH ⇌ NADP(+) + 2,3-dihydroxy-3-methylbutanoate  (intracellular)
   Genes: TMO_d0069

4. 2,3-Dihydroxy-3-methylbutanoate hydro-lyase, EC 4.2.1.9
   2,3-dihydroxy-3-methylbutanoate ⇌ H2O + 3-methyl-2-oxobutanoate  (intracellular)
   Genes: TMO_1504 or TMO_3070 or TMO_a0254 or TMO_b0150

5. L-Valine:2-oxoglutarate aminotransferase, EC 2.6.1.42, 2.6.1.6
   3-methyl-2-oxobutanoate + L-glutamate ⇌ L-valine zwitterion + 2-oxoglutarate  (intracellular)
   Genes: TMO_3171 or TMO_3195 or TMO_c0139 or TMO_c0639 or TMO_2570

6. (R)-Pantoate:NADP+ 2-oxidoreductase, EC 1.1.1.169
   H(+) + NADPH + 2-dehydropantoate ⇌ NADP(+) + (R)-pantoate  (intracellular)
   Genes: TMO_c0271

7. (R)-Pantoate:beta-alanine ligase (AMP-forming), EC 6.3.2.1
   H(+) + diphosphate(3-) + AMP + (R)-pantothenate ⇌ beta-alanine zwitterion + ATP + (R)-pantoate  (intracellular)
   Genes: TMO_0478

8. Pantothenate amidohydrolase, EC 3.5.1.22
   H2O + (R)-pantothenate ⇌ beta-alanine zwitterion + (R)-pantoate  (intracellular)
   Genes: TMO_0478

9. N-[(R)-4'-Phosphopantothenoyl]-L-cysteine carboxy-lyase, EC 4.1.1.36
   H(+) + N-[(R)-4-phosphonatopantothenoyl]-L-cysteinate ⇌ CO(2) + D-pantetheine 4'-phosphate  (intracellular)
   Genes: TMO_3558

10. ATP:pantothenate 4'-phosphotransferase, EC 2.7.1.33, 2.7.1.34
   H(+) + D-pantetheine 4'-phosphate + ADP ⇌ pantetheine + ATP  (intracellular)
   Genes: TMO_1963 or TMO_b0518

11. ATP:pantetheine-4'-phosphate adenylyltransferase, EC 2.7.7.3
   H(+) + ATP + D-pantetheine 4'-phosphate ⇌ diphosphate(3-) + 3'-dephospho-CoA(2-)  (intracellular)
   Genes: TMO_1571

12. ATP:dephospho-CoA 3'-phosphotransferase, EC 2.7.1.24
   H(+) + CoA + ADP ⇌ ATP + 3'-dephospho-CoA(2-)  (intracellular)
   Genes: TMO_3401

13. Dephospho-CoA nucleotidohydrolase, EC 3.6.1.9
   H2O + 3'-dephospho-CoA(2-) ⇌ 2 H(+) + AMP + D-pantetheine 4'-phosphate  (intracellular)
   Genes: TMO_1571

14. (R)-4'-Phosphopantothenate:L-cysteine ligase, EC 6.3.2.5
   H(+) + diphosphate(3-) + AMP + N-[(R)-4-phosphonatopantothenoyl]-L-cysteinate ⇌ ATP + (R)-4'-phosphopantothenate + L-cysteine zwitterion  (intracellular)
   Genes: TMO_3558

15. (R)-4'-Phosphopantothenate:L-cysteine ligase, EC 6.3.2.5
   (R)-4'-phosphopantothenate + L-cysteine zwitterion + CTP(3-) ⇌ H(+) + diphosphate(3-) + CMP + N-[(R)-4-phosphonatopantothenoyl]-L-cysteinate  (intracellular)
   Genes: TMO_3558

16. ATP:pantothenate 4'-phosphotransferase, EC 2.7.1.33
   H(+) + N-[(R)-4-phosphonatopantothenoyl]-L-cysteinate + ADP ⇌ ATP + N-[(R)-pantothenoyl]-L-cysteinate  (intracellular)
   Genes: TMO_1963 or TMO_b0518

17. ATP:pantothenate 4'-phosphotransferase, EC 2.7.1.33
   H(+) + (R)-4'-phosphopantothenate + ADP ⇌ ATP + (R)-pantothenate  (intracellular)
   Genes: TMO_1963 or TMO_b0518

18. CoA:apo-[acyl-carrier-protein] pantetheinephosphotransferase, EC 2.7.8.-, 2.7.8.7
   CoA + apo-[acyl-carrier protein] ⇌ adenosine 3',5'-bisphosphate + holo-[acyl-carrier protein]  (intracellular)
   Genes: TMO_1594

Genes: TMO_c0375, TMO_3171, TMO_3195, TMO_c0139, TMO_c0639, TMO_2570, TMO_1504, TMO_3070, TMO_a0254, TMO_b0150, TMO_0559, TMO_0603, TMO_b0061, TMO_b0301, TMO_c0314, TMO_d0067, TMO_d0068, TMO_0478, TMO_3401, TMO_1594, TMO_1963, TMO_b0518, TMO_3558, TMO_c0271, TMO_d0069, TMO_1571

Subsystem: Pantothenate and CoA biosynthesis